iCTH736 (maranasgroup/iCTH669): Peptidoglycan biosynthesis
Organism: an organism or community that the file does not name
5 reactions and 2 genes.
The model file names no subsystems; reactions are grouped by the subsystem or pathway that their identifiers have in BiGG, VMH, KEGG or MetaCyc, so a group may be only a fragment of its pathway.

1. undecaprenyl-diphosphate phosphohydrolase (UPPPHL), EC 3.6.1.27
   H2O_c + Bactoprenyl diphosphate c → 2 H plus c + Phosphate_c + Undecaprenylphosphate_c  (cytosol)
   Genes: CLO1313_RS15125_CDS_1 [CLO1313_RS15125]

2. UDPMurAc(oyl-L-Ala-D-gamma-Glu-L-Lys-D-Ala-D-Ala):undecaprenyl-phosphate phospho-N-acetylmuramoyl-pentapeptide-transferase (UDCP), EC 2.7.8.13
   UDPMurAcoyl L Ala D gamma Glu L Lys D Ala D Ala c + Undecaprenylphosphate_c → MurAcoyl L Ala D gamma Glu L Lys D Ala D Ala diphospho undecaprenol c + UMP_c  (cytosol)
   Genes: CLO1313_RS06300_CDS_1 [CLO1313_RS06300]

3. UDP-N-acetylmuramoyl-L-alanyl-gamma-D-glutamyl-meso-2,6-diaminopimeloyl-D-alanyl-D-alanine:undecaprenyl-phosphate phospho-N-acetylmuramoyl-pentapeptide-transferase (UDCPT), EC 2.7.8.13
   Undecaprenylphosphate_c + UDP N acetylmuramoyl L alanyl D glutamyl 6 carboxy L lysyl D alanyl D alanine c → Undecaprenyl diphospho N acetylmuramoyl L alanyl D glutamyl meso 2 6 diaminopimeloyl D alanyl D alanine c + UMP_c  (cytosol)
   Genes: CLO1313_RS06300_CDS_1 [CLO1313_RS06300]

4. glycyl-tRNA:undecaprenyl-diphospho-N-acetylmuramoyl-(N-acetylglucosamine)-L-alanyl-D-isoglutaminyl-L-lysyl-D-alanyl-D-alanine N6-glycyltransferase (TRNAGLYUDAT), EC 2.3.2.-, 2.3.2.16
   Glycyl tRNAGly c + Undecaprenyl diphospho N acetylmuramoyl N acetylglucosamine L alanyl D isoglutaminyl L lysyl D alanyl D alanine c → H plus c + tRNAGly_c + cpd17666_c  (cytosol)

5. L-alanyl-tRNA:undecaprenyl-diphospho-N-acetylmuramoyl-(N-acetylglucosamine)-L-alanyl-gamma-D-glutamyl-L-lysyl-D-alanyl-D-alanine N6-alanyltransferase (TRNAALAUDAT), EC 2.3.2.10
   L Alanyl tRNA c + Undecaprenyl diphospho N acetylmuramoyl N acetylglucosamine L alanyl gamma D glutamyl L lysyl D alanyl D alanine c → H plus c + tRNAAla_c + cpd17675_c  (cytosol)